Terpenoid backbone biosynthesis in [Clostridium] sp. CAG:768 (metagenomic species pangenome msp_0909)
Subsystem of Gut microbiome atlas model msp_0909, a genome-scale metabolic model of [Clostridium] sp. CAG:768 (metagenomic species pangenome msp_0909). It holds 16 reactions.
The model file names no subsystems; reactions are grouped by the subsystem or pathway that their identifiers have in BiGG, VMH, KEGG or MetaCyc, so a group may be only a fragment of its pathway.

- 2 NAD + CoA + Mevalonic acid <-> 2 NADH + 2 H+ + HMG-CoA in the cytosol. (R)-Mevalonate:NAD+ oxidoreductase (CoA-acetylating) (EC 1.1.1.88), no gene assigned.
- ATP + 5-phosphomevalonate <-> ADP + 5-diphosphomevalonate in the cytosol. ATP:(R)-5-phosphomevalonate phosphotransferase (EC 2.7.4.2), no gene assigned.
- ATP + 5-diphosphomevalonate -> ADP + Phosphate + CO2 + Isopentenyldiphosphate in the cytosol. ATP:(R)-5-diphosphomevalonate carboxy-lyase (dehydrating) (EC 4.1.1.33), no gene assigned.
- Isopentenyldiphosphate <-> DMAPP in the cytosol. Isopentenyl-diphosphate delta3-delta2-isomerase (EC 5.3.3.2), no gene assigned.
- Isopentenyldiphosphate + DMAPP -> PPi + Geranyldiphosphate in the cytosol. Dimethylallyl-diphosphate:isopentenyl-diphosphate (EC 2.5.1.1, 2.5.1.10, 2.5.1.29), no gene assigned.
- Isopentenyldiphosphate + Geranyldiphosphate -> PPi + Farnesyldiphosphate in the cytosol. Geranyl-diphosphate:isopentenyl-diphosphate geranyltrans-transferase (EC 2.5.1.1, 2.5.1.10, 2.5.1.29), no gene assigned.
- Isopentenyldiphosphate + Farnesyldiphosphate -> PPi + Geranylgeranyl diphosphate in the cytosol. trans,trans-Farnesyl-diphosphate:isopentenyl-diphosphate (EC 2.5.1.29), no gene assigned.
- 3 Isopentenyldiphosphate + Farnesyldiphosphate -> 3 PPi + all-trans-Hexaprenyl diphosphate in the cytosol. Hexaprenyl-pyrophosphate-synthase (EC 2.5.1.83), no gene assigned.
- 7 Isopentenyldiphosphate + trans,trans,cis-Geranylgeranyl diphosphate -> 7 PPi + Bactoprenyl diphosphate in the cytosol. di-trans,poly-cis-Decaprenyl-diphosphate:isopentenyl-diphosphate (EC 2.5.1.31), no gene assigned.
- CTP + 2-C-methyl-D-erythritol4-phosphate <-> PPi + 4--cytidine5-diphospho-2-C-methyl-D-erythritol in the cytosol. CTP: 2-C-Methyl-D-erythritol 4-phosphate cytidylyltransferase (EC 2.7.7.60), no gene assigned.
- ATP + 4--cytidine5-diphospho-2-C-methyl-D-erythritol <-> ADP + 2-phospho-4--cytidine5-diphospho-2-C-methyl-D-erythritol in the cytosol. ATP: 4-(Cytidine 5'-diphospho)-2-C-methyl-D-erythritol (EC 2.7.1.148), no gene assigned.
- CMP + 2-C-methyl-D-erythritol2-4-cyclodiphosphate -> 2-phospho-4--cytidine5-diphospho-2-C-methyl-D-erythritol in the cytosol. 2-Phospho-4-(cytidine 5'-diphospho)-2-C-methyl-D-erythritol (EC 4.6.1.12), no gene assigned.
- NADP + 2-C-methyl-D-erythritol4-phosphate <-> NADPH + H+ + 1-deoxy-D-xylulose5-phosphate in the cytosol. 1-Deoxy-D-xylulose-5-phosphate isomeroreductase (EC 1.1.1.267), no gene assigned.
- 2-C-methyl-D-erythritol2-4-cyclodiphosphate + 2 Reducedferredoxin <-> H2O + 1-Hydroxy-2-methyl-2-butenyl 4-diphosphate + 2 Oxidizedferredoxin in the cytosol. (E)-4-hydroxy-3-methylbut-2-en-1-yl-diphosphate:oxidized ferredoxinoxidoreductase (hydrating) (EC 1.17.7.1), no gene assigned.
- NADPH + H+ + 1-Hydroxy-2-methyl-2-butenyl 4-diphosphate -> H2O + NADP + Isopentenyldiphosphate in the cytosol. isopentenyl-diphosphate:NAD(P)+ oxidoreductase (EC 1.17.1.2), no gene assigned.
- NADH + H+ + 1-Hydroxy-2-methyl-2-butenyl 4-diphosphate -> H2O + NAD + DMAPP in the cytosol. 1-hydroxy-2-methyl-2-(E)-butenyl 4-diphosphate reductase (dmpp) (EC 1.17.1.2), no gene assigned.